P1_H11 (Mvgnu/glyclact): Murein Biosynthesis
Organism: an organism or community that the file does not name
16 reactions and 21 genes.
The model file names no subsystems; reactions are grouped by the subsystem or pathway that their identifiers have in BiGG, VMH, KEGG or MetaCyc, so a group may be only a fragment of its pathway.

1. N-Acetylneuraminate pyruvate-lyase (ACNPLYS), EC 2.5.1.56
   N-Acetyl-D-mannosamine + H2O + Phosphoenolpyruvate <=> N-Acetylneuraminate + Phosphate  (cytosol)
   Genes: NHGGOKFI_02456

2. Murein polymerizing transglycosylase (MPTG)
   2 Undecaprenyl-diphospho-N-acetylmuramoyl-(N-acetylglucosamine)-L-ala-D-glu-meso-2,6-diaminopimeloyl-D-ala-D-ala [cytosol] => 2 H+ [cytosol] + Two linked disacharide pentapeptide murein units (uncrosslinked, middle of chain) [periplasm] + 2 Undecaprenyl diphosphate [cytosol]
   Genes: NHGGOKFI_01062 or NHGGOKFI_01231 or NHGGOKFI_03395 or NHGGOKFI_03562 or (NHGGOKFI_00680 and NHGGOKFI_01231) or (NHGGOKFI_00680 and NHGGOKFI_03395) or (NHGGOKFI_00680 and NHGGOKFI_03562) or (NHGGOKFI_00680 and NHGGOKFI_01231 and NHGGOKFI_01287) or (NHGGOKFI_00680 and NHGGOKFI_01287 and NHGGOKFI_03395) or (NHGGOKFI_00680 and NHGGOKFI_01287 and NHGGOKFI_03562) or (NHGGOKFI_00680 and NHGGOKFI_01287 and NHGGOKFI_03906)

3. Murein crosslinking transpeptidase 1A:(A2pm->D-ala) (periplasm) (MCTP1App)
   Two linked disacharide pentapeptide murein units (uncrosslinked, middle of chain) => D-Alanine + Two disacharide linked murein units, pentapeptide crosslinked tetrapeptide (A2pm->D-ala) (middle of chain)  (periplasm)
   Genes: NHGGOKFI_01061 or NHGGOKFI_01231 or NHGGOKFI_01292 or NHGGOKFI_02178 or NHGGOKFI_03395 or (NHGGOKFI_01061 and NHGGOKFI_01231 and NHGGOKFI_01292) or (NHGGOKFI_01061 and NHGGOKFI_01292 and NHGGOKFI_03395)

4. Murein D,D-carboxypeptidase (murein5px4p) (periplasm) (MDDCP1pp), EC 3.4.16.4
   H2O + Two disacharide linked murein units, pentapeptide crosslinked tetrapeptide (A2pm->D-ala) (middle of chain) => D-Alanine + Two disacharide linked murein units, tetrapeptide corsslinked tetrapeptide (A2pm->D-ala) (middle of chain)  (periplasm)
   Genes: NHGGOKFI_00875 or NHGGOKFI_01064 or NHGGOKFI_02431 or NHGGOKFI_02933 or NHGGOKFI_03879

5. Murein L,D-carboxypeptidase (murein5px4p) (periplasm) (MLDCP1App), EC 3.4.17.13
   H2O + Two disacharide linked murein units, pentapeptide crosslinked tetrapeptide (A2pm->D-ala) (middle of chain) => D-Alanyl-D-alanine + Two disacharide linked murein units, tripeptide crosslinked tetrapeptide (A2pm->D-ala) (middle of chain)  (periplasm)
   Genes: NHGGOKFI_00470 or NHGGOKFI_00634 or NHGGOKFI_00766 or NHGGOKFI_00896 or NHGGOKFI_02420

6. Murein crosslinking transpeptidase 1B:(A2pm->A2pm) (periplasm) (MCTP1Bpp)
   Two linked disacharide pentapeptide murein units (uncrosslinked, middle of chain) => D-Alanyl-D-alanine + Two disacharide linked murein units, pentapeptide corsslinked tripeptide (A2pm->A2pm) (middle of chain)  (periplasm)
   Genes: NHGGOKFI_00470 or NHGGOKFI_00766 or NHGGOKFI_01231 or NHGGOKFI_03395

7. Murein L,D-carboxypeptidase (murein5px3p) (periplasm) (MLDCP3App), EC 3.4.17.13
   H2O + Two disacharide linked murein units, pentapeptide corsslinked tripeptide (A2pm->A2pm) (middle of chain) => D-Alanyl-D-alanine + Two disacharide linked murein units, tripeptide crosslinked tripeptide (A2pm->A2pm) (middle of chain)  (periplasm)
   Genes: NHGGOKFI_00470 or NHGGOKFI_00634 or NHGGOKFI_00766 or NHGGOKFI_00896 or NHGGOKFI_02420

8. Murein D,D-carboxypeptidase (murein5p5p) (periplasm) (MDDCP3pp), EC 3.4.16.4
   H2O + Two linked disacharide pentapeptide murein units (uncrosslinked, middle of chain) => D-Alanine + Two linked disacharide pentapeptide and tetrapeptide murein units (uncrosslinked, middle of chain)  (periplasm)
   Genes: NHGGOKFI_00875 or NHGGOKFI_01064 or NHGGOKFI_02431 or NHGGOKFI_02933 or NHGGOKFI_03879

9. Murein D,D-carboxypeptidase (murein5p4p) (periplasm) (MDDCP4pp), EC 3.4.16.4
   H2O + Two linked disacharide pentapeptide and tetrapeptide murein units (uncrosslinked, middle of chain) => D-Alanine + Two linked disacharide tetrapeptide murein units (uncrosslinked, middle of chain)  (periplasm)
   Genes: NHGGOKFI_00875 or NHGGOKFI_01064 or NHGGOKFI_02431 or NHGGOKFI_02933 or NHGGOKFI_03879

10. Murein L,D-carboxypeptidase (murein4p4p) (periplasm) (MLDCP1Bpp), EC 3.4.17.13
   H2O + Two linked disacharide tetrapeptide murein units (uncrosslinked, middle of chain) => D-Alanine + Two linked disacharide tetrapeptide and tripeptide murein units (uncrosslinked, middle of chain)  (periplasm)
   Genes: NHGGOKFI_00470 or NHGGOKFI_00634 or NHGGOKFI_00766 or NHGGOKFI_00896 or NHGGOKFI_02420

11. Murein L,D-carboxypeptidase (murein4p3p) (periplasm) (MLDCP2Bpp), EC 3.4.17.13
   H2O + Two linked disacharide tetrapeptide and tripeptide murein units (uncrosslinked, middle of chain) => D-Alanine + Two linked disacharide tripeptide murein units (uncrosslinked, middle of chain)  (periplasm)
   Genes: NHGGOKFI_00470 or NHGGOKFI_00634 or NHGGOKFI_00766 or NHGGOKFI_00896 or NHGGOKFI_02420

12. Murein L,D-carboxypeptidase (murein5p5p) (periplasm) (MLDCP2App), EC 3.4.17.13
   H2O + Two linked disacharide pentapeptide murein units (uncrosslinked, middle of chain) => D-Alanyl-D-alanine + Two linked disacharide pentapeptide and tripeptide murein units (uncrosslinked, middle of chain)  (periplasm)
   Genes: NHGGOKFI_00470 or NHGGOKFI_00634 or NHGGOKFI_00766 or NHGGOKFI_00896 or NHGGOKFI_02420

13. Murein D,D-carboxypeptidase (murein5p3p) (periplasm) (MDDCP5pp), EC 3.4.16.4
   H2O + Two linked disacharide pentapeptide and tripeptide murein units (uncrosslinked, middle of chain) => D-Alanine + Two linked disacharide tetrapeptide and tripeptide murein units (uncrosslinked, middle of chain)  (periplasm)
   Genes: NHGGOKFI_00875 or NHGGOKFI_01064 or NHGGOKFI_02431 or NHGGOKFI_02933 or NHGGOKFI_03879

14. Murein polymerizing transglycosylase 2 (three linked units) (MPTG2)
   Two linked disacharide pentapeptide murein units (uncrosslinked, middle of chain) [periplasm] + Undecaprenyl-diphospho-N-acetylmuramoyl-(N-acetylglucosamine)-L-ala-D-glu-meso-2,6-diaminopimeloyl-D-ala-D-ala [cytosol] => H+ [cytosol] + Three linked disacharide pentapeptide murein units (uncrosslinked, middle of chain) [periplasm] + Undecaprenyl diphosphate [cytosol]
   Genes: NHGGOKFI_01062 or NHGGOKFI_01231 or NHGGOKFI_03395 or NHGGOKFI_03562 or (NHGGOKFI_00680 and NHGGOKFI_01231) or (NHGGOKFI_00680 and NHGGOKFI_03395) or (NHGGOKFI_00680 and NHGGOKFI_03562) or (NHGGOKFI_00680 and NHGGOKFI_01231 and NHGGOKFI_01287) or (NHGGOKFI_00680 and NHGGOKFI_01287 and NHGGOKFI_03395) or (NHGGOKFI_00680 and NHGGOKFI_01287 and NHGGOKFI_03562) or (NHGGOKFI_00680 and NHGGOKFI_01287 and NHGGOKFI_03906)

15. Murein crosslinking transpeptidase 1A:(A2pm->D-ala) (periplasm) (MCTP2App)
   Three linked disacharide pentapeptide murein units (uncrosslinked, middle of chain) => 2 D-Alanine + Three disacharide linked murein units (pentapeptide crosslinked tetrapeptide (A2pm->D-ala) tetrapeptide corsslinked tetrapeptide (A2pm->D-ala)) (middle of chain)  (periplasm)
   Genes: NHGGOKFI_01061 or NHGGOKFI_01231 or NHGGOKFI_01292 or NHGGOKFI_02178 or NHGGOKFI_03395 or (NHGGOKFI_01061 and NHGGOKFI_01231 and NHGGOKFI_01292) or (NHGGOKFI_01061 and NHGGOKFI_01292 and NHGGOKFI_03395)

16. Murein D,D-carboxypeptidase (murein5px4px4p) (periplasm) (MDDCP2pp), EC 3.4.16.4
   H2O + Three disacharide linked murein units (pentapeptide crosslinked tetrapeptide (A2pm->D-ala) tetrapeptide corsslinked tetrapeptide (A2pm->D-ala)) (middle of chain) => D-Alanine + Three disacharide linked murein units (tetrapeptide crosslinked tetrapeptide (A2pm->D-ala) & tetrapeptide corsslinked tetrapeptide (A2pm->D-ala)) (middle of chain)  (periplasm)
   Genes: NHGGOKFI_00875 or NHGGOKFI_01064 or NHGGOKFI_02431 or NHGGOKFI_02933 or NHGGOKFI_03879